One subsystem of AGORA2 Clostridium botulinum CB11 1 1, a genome-scale metabolic model of Clostridium botulinum CB11 1 1, version 2.01: 4 reactions and 10 genes.

1. (2E,6E)-farnesyl-diphosphate diphosphate-lyase(alpha-farnesene-forming)
   Farnesyl diphosphate <-> alpha-Farnesene + Diphosphate  (cytosol)
   Genes: WP_012450049.1 or H350_RS0116685

2. Hydroxymethylglutaryl CoA synthase, EC 2.3.3.10
   CoA + H+ + Hydroxymethylglutaryl-CoA <-> Acetoacetyl-CoA + Acetyl-CoA + H2O  (cytosol)
   Genes: WP_003374309.1 or H350_RS0106310
   MetaNetX MNXR100660

3. Isopentenyl-Diphosphate D-Isomerase, EC 5.3.3.2
   Isopentenyl diphosphate <-> Dimethylallyl diphosphate  (cytosol)
   Genes: H350_RS0101585 or WP_017825186.1
   Rhea 23287; KEGG R01123; MetaNetX MNXR100796

4. Mevalonate Kinase (ATP) Cytosol
   ATP + (R)-mevalonate -> (R)-5-phosphonatomevalonate(3-) + ADP + H+  (cytosol)
   Genes: WP_012451683.1 or WP_017825264.1 or H350_RS0102565 or H350_RS0107360
   MetaNetX MNXR3507

Subsystem: Squalene and cholesterol synthesis